Pathway: Mycolic acid biosynthesis - Actinoplanes sp. L3-i22
KEGG pathway actl00074
Organism: Actinoplanes sp. L3-i22 (Prokaryotes > Bacteria > Actinomycetota > Actinoplanes)
Derived from the reference map by orthology, which does not show that the pathway is active here.
Only part of this genome's gene assignments is listed here.
Class: Metabolism > Lipid metabolism

Mycolic acids are alpha-alkyl, beta-hydroxy long-chain fatty acids, which are essential components of the cell walls of mycobacteria and related bacteria such as Nocardia and Rhodococcus. The structures of mycolic acids are composed of a meromycolic chain and an alpha-branch. Functional groups and carbon chain lengths vary depending on the genus, species and strain levels of bacteria. Corynebacteria also synthesize mycolic acids, called corynomycolic acids, which are shorter and less modified than mycobacterial mycolic acids. In mycobacteria, the biosynthetic pathway starts with de novo synthesis and elongation of fatty acids by FAS I and FAS II, respectively. FAS II products undergo further elongation, desaturation and modification to produce meromycolic acids, while carboxylation of very-long-chain acyl-CoA further elongated by FAS I yields carboxyacyl-CoA (alpha-branch). Mycolic beta-ketoester formed by condensation of the activated meromycolic chain and the carboxylated acyl chain, upon reduction, leads to the mature mycolate, TMM (trehalose monomycolate). Mycolyltransferase (Ag85) then catalyzes the transfer of a mycolate from TMM to the cell wall arabinogalactan and to other TMMs to form mAGP and TDM (trehalose dimycolate), respectively.

Reactions
- Acetyl-CoA => Malonyl-CoA. ATP + Acetyl-CoA + HCO3- <=> ADP + Orthophosphate + Malonyl-CoA (R00742, EC 6.4.1.2). Catalysed by acetyl-CoA/propionyl-CoA/long-chain acyl-CoA carboxylase, biotin carboxylase, biotin carboxyl carrier protein: L3i22_085290, L3i22_100600.
- Malonyl-CoA + Acyl-carrier protein => Malonyl-[acyl-carrier protein]. Malonyl-CoA + Acyl-carrier protein <=> CoA + Malonyl-[acyl-carrier protein] (R01626, EC 2.3.1.39). Catalysed by [acyl-carrier-protein] S-malonyltransferase: L3i22_014580, fabD (L3i22_083770).
- Long-chain trans-2-enoyl-[acyl-carrier protein] => Long-chain acyl-[acyl-carrier protein]. Long-chain acyl-[acyl-carrier protein] + NAD+ <=> Long-chain trans-2-enoyl-[acyl-carrier protein] + NADH + H+ (R13261, EC 1.3.1.118). Catalysed by meromycolic acid enoyl-[acyl-carrier protein] reductase: L3i22_018850.
- Very-long-chain trans-2-enoyl-[acyl-carrier protein] => Very-long-chain acyl-[acyl-carrier protein]. Very-long-chain acyl-[acyl-carrier protein] + NAD+ <=> Very-long-chain trans-2-enoyl-[acyl-carrier protein] + NADH + H+ (R13265, EC 1.3.1.118). Catalysed by meromycolic acid enoyl-[acyl-carrier protein] reductase: L3i22_018850.
- Ultra-long-chain mono-unsaturated trans-2-enoyl-[acyl-carrier protein] => Ultra-long-chain mono-unsaturated acyl-[acyl-carrier protein]. Ultra-long-chain mono-unsaturated acyl-[acyl-carrier protein] + NAD+ <=> Ultra-long-chain mono-unsaturated trans-2-enoyl-[acyl-carrier protein] + NADH + H+ (R13269, EC 1.3.1.118). Catalysed by meromycolic acid enoyl-[acyl-carrier protein] reductase: L3i22_018850.
- Ultra-long-chain di-unsaturated trans-2-enoyl-[acyl-carrier protein] => Ultra-long-chain di-unsaturated acyl-[acyl-carrier protein]. Ultra-long-chain di-unsaturated acyl-[acyl-carrier protein] + NAD+ <=> Ultra-long-chain di-unsaturated trans-2-enoyl-[acyl-carrier protein] + NADH + H+ (R13273, EC 1.3.1.118). Catalysed by meromycolic acid enoyl-[acyl-carrier protein] reductase: L3i22_018850.
- Very-long-chain acyl-CoA => Very-long-chain alpha-carboxyacyl-CoA. ATP + Very-long-chain acyl-CoA + HCO3- <=> ADP + Orthophosphate + Very-long-chain alpha-carboxyacyl-CoA (R13256, EC 6.4.1.-). Catalysed by acetyl-CoA/propionyl-CoA/long-chain acyl-CoA carboxylase, biotin carboxylase, biotin carboxyl carrier protein: L3i22_085290, L3i22_100600; propionyl-CoA/long-chain acyl-CoA carboxylase carboxyl transferase subunit: L3i22_100510.
- Apo-[acyl-carrier protein] => Acyl-carrier protein. CoA + Apo-[acyl-carrier protein] <=> Adenosine 3',5'-bisphosphate + Acyl-carrier protein (R01625, EC 2.7.8.7). Catalysed by holo-[acyl-carrier protein] synthase: acpS (L3i22_006900).
